Cardiolipin Biosynthesis CL(20:3(11Z,14Z,17Z)/16:1(9Z)/20:4(5Z,8Z,11Z,14Z)/20:4(5Z,8Z,11Z,14Z)) (SMP0236318)

Organism: Homo sapiens
Category: Metabolite Pathway / Metabolic

Summary:
Cardiolipin (CL) is an important component of the inner mitochondrial membrane where it constitutes about 20% of the total lipid composition. It is essential for the optimal function of numerous enzymes that are involved in mitochondrial energy metabolism (Wikipedia). Cardiolipin biosynthesis occurs mainly in the mitochondria, but there also exists an alternative synthesis route for CDP-diacylglycerol that takes place in the endoplasmic reticulum. This second route may supplement this pathway. All membrane-localized enzymes are coloured dark green in the image. First, dihydroxyacetone phosphate (or glycerone phosphate) from glycolysis is used by the cytosolic enzyme glycerol-3-phosphate dehydrogenase [NAD(+)] to synthesize sn-glycerol 3-phosphate. Second, the mitochondrial outer membrane enzyme glycerol-3-phosphate acyltransferase esterifies an acyl-group to the sn-1 position of sn-glycerol 3-phosphate to form 1-acyl-sn-glycerol 3-phosphate (lysophosphatidic acid or LPA). Third, the enzyme 1-acyl-sn-glycerol-3-phosphate acyltransferase converts LPA into phosphatidic acid (PA or 1,2-diacyl-sn-glycerol 3-phosphate) by esterifying an acyl-group to the sn-2 position of the glycerol backbone. PA is then transferred to the inner mitochondrial membrane to continue cardiolipin synthesis. Fourth, magnesium-dependent phosphatidate cytidylyltransferase catalyzes the conversion of PA into CDP-diacylglycerol. Fifth, CDP-diacylglycerol--glycerol-3-phosphate 3-phosphatidyltransferase synthesizes phosphatidylglycerophosphate (PGP). Sixth, phosphatidylglycerophosphatase and protein-tyrosine phosphatase dephosphorylates PGP to form phosphatidylglycerol (PG). Last, cardiolipin synthase catalyzes the synthesis of cardiolipin by transferring a phosphatidyl group from a second CDP-diacylglycerol to PG. It requires a divalent metal cation cofactor.

Proteins:
Glycerol-3-phosphate dehydrogenase [NAD(+)], cytoplasmic (GPD1, P21695); 1-Acyl-sn-glycerol-3-phosphate acyltransferase epsilon (AGPAT5, Q9NUQ2); Phosphatidate cytidylyltransferase 2 (CDS2, O95674); CDP-diacylglycerol--glycerol-3-phosphate 3-phosphatidyltransferase, mitochondrial (PGS1, Q32NB8); Phosphatidylglycerophosphatase and protein-tyrosine phosphatase 1 (PTPMT1, Q8WUK0); Cardiolipin synthase (CRLS1, Q9UJA2); Glycerol-3-phosphate acyltransferase

Genes in the diagram:
GPAM

Metabolites:
CDP-DG(20:4(5Z,8Z,11Z,14Z)/20:4(5Z,8Z,11Z,14Z)); Coenzyme A; Cytidine monophosphate; Cytidine triphosphate; Dihydroxyacetone phosphate; Eicosatrienoyl-CoA; Glycerol 3-phosphate; Hydrogen Ion; NAD; NADH; Palmitoleyl-CoA; PG(16:0/16:0); Phosphate; Pyrophosphate; Water

Reactions among these elements:
1. Dihydroxyacetone phosphate + NADH => Glycerol 3-phosphate + NAD; catalysed by Glycerol-3-phosphate dehydrogenase [NAD(+)], cytoplasmic (GPD1)

References:
PMID 16678169, PMID 21173190, PMID 22409430, PMID 16460752, PMID 24549054, PMID 7772607, PMID 14702039, PMID 17974005